allantoin degradation to ureidoglycolate I (urea producing) in Enterococcus faecalis
Subsystem of KB1 (AGStecher/OMM12-Resource), a genome-scale metabolic model of Enterococcus faecalis. It holds 3 reactions and 1 gene.

- H2O + Allantoin → Allantoate in the cytosol. Allantoin amidohydrolase (EC 3.5.2.5), encoded by QQR13113_1.
- H2O + (R)-Allantoin → Allantoate in the cytosol. Allantoin amidohydrolase (EC 3.5.2.5), encoded by QQR13113_1.
- H2O + (S)-(+)-allantoin → Allantoate in the cytosol. (S)(+)-Allantoin amidohydrolase (EC 3.5.2.5), encoded by QQR13113_1.